Peptidoglycan biosynthesis in Staphylococcus pseudintermedius
Subsystem of 283734.2283 (emmamglass/PATHGENN), a genome-scale metabolic model of Staphylococcus pseudintermedius. It holds 7 reactions and 11 genes.
The model file names no subsystems; reactions are grouped by the subsystem or pathway that their identifiers have in BiGG, VMH, KEGG or MetaCyc, so a group may be only a fragment of its pathway.
The model names genes by KEGG entries, such as sdt:SPSE_1819. These are probably homologs, not this organism's own genes.

- ATP + L-Lysine + UDP-N-acetylmuramoyl-L-alanyl-D-glutamate → UDP-N-acetylmuramoyl-L-alanyl-D-glutamyl-L-lysine + ADP + Phosphate + H+ in the cytosol. Udp-N-Acetylmuramoyl-L-Alanyl-D-Glutamate:L-Lysine Gamma-Ligase (Adp-Forming) (EC 6.3.2.7), encoded by sdt:SPSE_1819.
- UDP-N-acetylmuramoyl-L-alanyl-D-glutamyl-L-lysine + ATP + Ala-Ala ⇌ UDP-N-acetylmuramoyl-L-alanyl-D-glutamyl-L-lysyl-D-alanyl-D-alanine + ADP + Phosphate + H+ in the cytosol. Udp-N-Acetylmuramoyl-L-Alanyl-D-Glutamyl-L-Lysine:Alanyl-D-Alanine Ligase (Adp-Forming) (EC 6.3.2.10), encoded by thu:AC731_011185 or sdt:SPSE_0747 or hmo:HM1_1592 or ssif:AL483_10995 or halk:CUU95_12670.
- Bactoprenyl diphosphate + H2O → Phosphate + 2 H+ + Undecaprenylphosphate in the cytosol. Undecaprenyl-diphosphate phosphohydrolase (EC 3.6.1.27), encoded by ssd:SPSINT_1129 or ssd:SPSINT_0393.
- Undecaprenylphosphate + UDPMurAc(oyl-L-Ala-D-gamma-Glu-L-Lys-D-Ala-D-Ala) ⇌ MurAc(oyl-L-Ala-D-gamma-Glu-L-Lys-D-Ala-D-Ala)-diphospho- undecaprenol + UMP in the cytosol. Udpmurac(Oyl-L-Ala-D-Gamma-Glu-L-Lys-D-Ala-D-Ala):Undecaprenyl-Phosphate Phospho-N-Acetylmuramoyl-Pentapeptide-Transferase (EC 2.7.8.13), encoded by ssd:SPSINT_0881.
- UDP-N-acetylmuramoyl-L-alanyl-D-glutamyl-6-carboxy-L-lysyl-D-alanyl- D-alanine + Undecaprenylphosphate ⇌ Undecaprenyl-diphospho-N-acetylmuramoyl-L-alanyl-D-glutamyl-meso-2-6-diaminopimeloyl-D-alanyl-D-alanine + UMP in the cytosol. Udp-N-Acetylmuramoyl-L-Alanyl-Gamma-D-Glutamyl-Meso-2,6-Diaminopimeloyl-D-Alanyl-D-Alanine:Undecaprenyl-Phosphate Phospho-N-Acetylmuramoyl-Pentapeptide-Transferase (EC 2.7.8.13), encoded by ssd:SPSINT_0881.
- Undecaprenyl-diphospho-N-acetylmuramoyl-L-alanyl-D-glutamyl-meso-2-6-diaminopimeloyl-D-alanyl-D-alanine + UDP-N-acetylglucosamine ⇌ Undecaprenyl-diphospho-N-acetylmuramoyl--N-acetylglucosamine-L-ala-D-glu-meso-2-6-diaminopimeloyl-D-ala-D-ala + UDP in the cytosol. Udp-N-Acetyl-D-Glucosamine:Undecaprenyl-Diphospho-N-Acetylmuramoyl-L-Alanyl-Gamma-D-Glutamyl-Meso-2,6-Diaminopimeloyl-D-Alanyl-D-Alanine 4-Beta-N-Acetylglucosaminlytransferase (EC 2.4.1.227), encoded by ssd:SPSINT_1130 or lxy:O159_16300.
- UDP-N-acetylglucosamine + MurAc(oyl-L-Ala-D-gamma-Glu-L-Lys-D-Ala-D-Ala)-diphospho- undecaprenol ⇌ Undecaprenyl-diphospho-N-acetylmuramoyl-(N-acetylglucosamine)-L-alanyl-gamma-D-glutamyl-L-lysyl-D-alanyl-D-alanine + UDP in the cytosol. Udp-N-Acetyl-D-Glucosamine:N-Acetyl-Alpha-D-Muramyl(Oyl-L-Ala-Gamma-D-Glu-L-Lys-D-Ala-D-Ala)-Diphosphoundecaprenol 4-Beta-N-Acetylglucosaminlytransferase (EC 2.4.1.227), encoded by ssd:SPSINT_1130 or lxy:O159_16300.